29388.310 (emmamglass/ProbioticsAndWomensHealth): Fluorobenzoate degradation
Organism: Staphylococcus capitis
5 reactions and 1 gene.
The model file names no subsystems; reactions are grouped by the subsystem or pathway that their identifiers have in BiGG, VMH, KEGG or MetaCyc, so a group may be only a fragment of its pathway.
Identifiers like msr:AU15_22125 are KEGG genes, often of other species, which seem to stand in for this genome's matching genes.

1. 4-fluorobenzoate,NADH:oxygen oxidoreductase (1,2-hydroxylating), EC 1.14.12.10
   4-Fluorobenzoate + NADH + O2 + H+ <-> 4-Fluorocyclohexadiene-cis,cis-1,2-diol-1-carboxylate + NAD  (cytosol)
   Genes: msr:AU15_22125

2. 2-fluorobenzoate,NADH:oxygen oxidoreductase (1,2-hydroxylating), EC 1.14.12.10
   2-Fluorobenzoate + NADH + O2 + H+ <-> 2-Fluorocyclohexadiene-cis,cis-1,2-diol-1-carboxylate + NAD  (cytosol)
   Genes: msr:AU15_22125

3. 3-fluorobenzoate,NADH:oxygen oxidoreductase (1,2-hydroxylating), EC 1.14.12.10
   3-Fluorobenzoate + NADH + O2 + H+ <-> 3-Fluorocyclohexadiene-cis,cis-1,2-diol-1-carboxylate + NAD  (cytosol)
   Genes: msr:AU15_22125

4. 2-fluorobenzoate,NADH:oxygen oxidoreductase (1,2-hydroxylating), EC 1.14.12.10
   NADH + O2 + H+ + 2-Fluorobenzoate <-> 6-Fluorocyclohexadiene-cis,cis-1,2-diol-1-carboxylate + NAD  (cytosol)
   Genes: msr:AU15_22125

5. 3-fluorobenzoate,NADH:oxygen oxidoreductase (1,2-hydroxylating), EC 1.14.12.10
   NADH + O2 + H+ + 3-Fluorobenzoate <-> 5-Fluorocyclohexadiene-cis,cis-1,2-diol-1-carboxylate + NAD  (cytosol)
   Genes: msr:AU15_22125